iPfu, Genome-scale metabolic model of Pyrococcus furiosus Strain DSM 3638 (zhanglab/GEM-iPfu): "Aromatic amino acid biosynthesis, Phenylalanine, tyrosine and tryptophan biosynthesis"
Organism: an organism or community that the file does not name
17 reactions and 17 genes.

1. Anthranilate phosphoribosyltransferase (AnPRT), EC 2.4.2.18
   Diphosphate + N-(5-Phospho-D-ribosyl)anthranilate ⇌ Anthranilate + 5-Phospho-alpha-D-ribose 1-diphosphate (PRPP)  (cytosol)
   Genes: PF1710
   Evidence: PMID 28781961
   Note: "Most of PRTs have been shown to utilize Mg2+ as divalent cation for enzyme activity. However, Salmonella typhimurium and P. carotovorum AnPRT enzymes have been found to utilize other metal ions, including Mn2+ and Co2+ in addition to Mg2+, for enzyme activity."

2. Archaeal shikimate kinase (SHK Kinase), EC 2.7.1.71
   ATP + Shikimate (SHK) → ADP + Shikimate 3-phosphate  (cytosol)
   Genes: PF1694
   Evidence: PMID 11114929, 24602988
   Note: "archaea express a novel shikimate kinase family which, in contrast to its bacterial and eukaryotic counterpart, belongs to the GHMPkinase superfamily, has been reported in Methanocaldococcus jannaschii."

3. 3-phosphoshikimate 1-carboxyvinyltransferase (EPSP synthase), EC 2.5.1.19
   Phosphoenolpyruvate (PEP) + Shikimate 3-phosphate ⇌ Phosphate + 5-Enolpyruvylshikimate 3-phosphate (EPSP)  (cytosol)
   Genes: PF1699
   Evidence: PMID 24602988

4. Chorismate synthase (CS), EC 4.2.3.5
   5-Enolpyruvylshikimate 3-phosphate (EPSP) → Phosphate + Chorismate  (cytosol)
   Genes: PF1700
   Evidence: PMID 24602988

5. Anthranilate synthase (AS), Ammonia depedent, EC 4.1.3.27
   Ammonia + Chorismate → H2O + Pyruvate (Pyr) + Anthranilate  (cytosol)
   Genes: PF1709 and PF1708
   Evidence: PMID 11237738
   Note: "significant inhibition by L-tryptophan was observed in T.kodakarensis, which is distinct from previously reported ASs."

6. Anthranilate synthase (AS), Glutamine depedent, EC 4.1.3.27
   L-Glutamine (Gln-L) + Chorismate → Pyruvate (Pyr) + L-Glutamic acid (Glu-L) + Anthranilate  (cytosol)
   Genes: PF1709 and PF1708
   Evidence: PMID 11237738
   Note: "significant inhibition by L-tryptophan was observed in T.kodakarensis, which is distinct from previously reported ASs."

7. Monofunctional and thermalstable chorismate mutase (CM), EC 5.4.99.5
   Chorismate ⇌ Prephenate  (cytosol)
   Genes: PF1701
   Evidence: PMID 9665711, 24602988

8. Monofunctional and thermalstable prephenate dehydratase (PDT), EC 4.2.1.51
   Prephenate ⇌ H2O + CO2 + Phenylpyruvate  (cytosol)
   Genes: PF0291
   Evidence: PMID 17115705

9. Shikimate 5-dehydrogenase (SDH), EC 1.1.1.25
   NADP + Shikimate (SHK) ⇌ NADPH + Proton (H+) + 3-Dehydroshikimate  (cytosol)
   Genes: PF1693
   Evidence: PMID 12906831

10. Archaeal 3-dehydroquinate dehydratase (DHQase), EC 4.2.1.10
   3-Dehydroquinate (DHQ) ⇌ H2O + 3-Dehydroshikimate  (cytosol)
   Genes: PF1692
   Evidence: PMID 18931429, 21603259, 24602988
   Note: "archaeal DHQase have shorter helical regions than bacterial orthologs of known structure, based on literature (pmid:18931429)."

11. Phosphoribosyl anthranilate isomerase (PRAI), EC 5.3.1.24
   N-(5-Phospho-D-ribosyl)anthranilate ⇌ 1-(2-Carboxyphenylamino)-1-deoxy-D-ribulose 5-phosphate  (cytosol)
   Genes: PF1707
   Evidence: PMID 23090397

12. Indoleglycerol phosphate synthase (InGPS), EC 4.1.1.48
   1-(2-Carboxyphenylamino)-1-deoxy-D-ribulose 5-phosphate ⇌ H2O + CO2 + Indoleglycerol phosphate (IGP)  (cytosol)
   Genes: PF1711
   Evidence: PMID 30264228
   Note: "Thermal inactivation studies of recombinant PfInGPS at 100 C demonstrated that the protein was highly stable at this temperature with a half-life of 200 min. The half-lives of highly thermostable enzymes from bacteria and archaea are available in literature at 90 C, with the half-life less than 15 min."

13. Tryptophan synthase alpha subunit (TrpA), EC 4.2.1.20
   Indoleglycerol phosphate (IGP) ⇌ Glyceraldehyde 3-phosphate (GAP) + Indole  (cytosol)
   Genes: PF1705
   Evidence: PMID 11118452, 12435500, 24835339
   Note: "a part of multi-step reaction (ec 4.2.1.20, see R02722, R02340+R00674); this part is only catalyzed by alpha subunit."

14. sedoheptulose-7-phosphate:D-glyceraldehyde-3-phosphate glycolaldehyde transferase, Transketolase (TK), EC 2.2.1.1
   Glyceraldehyde 3-phosphate (GAP) + Sedoheptulose 7-phosphate ⇌ alpha-D-Ribose 5-phosphate (R5P) + D-Xylulose 5-phosphate  (cytosol)
   Genes: PF1689 and PF1688
   Evidence: PMID 24600042, 12921536, 24602988
   Note: "TPP-dependent enzyme (see R06863+R06861)"

15. beta-D-Fructose 6-phosphate:D-glyceraldehyde-3-phosphate glycolaldehyde transferase, Transketolase (TK), EC 2.2.1.1
   D-Fructose 6-phosphate (F6P) + Glyceraldehyde 3-phosphate (GAP) ⇌ D-Xylulose 5-phosphate + D-Erythrose 4-phosphate (E4P)  (cytosol)
   Genes: PF1689 and PF1688
   Evidence: PMID 24600042, 12921536, 24602988
   Note: "beta-D-Fructose 6-phosphate (C05345) change to generic D-Fructose 6-phosphate (C00085), to keep consistent as other reactions in the GEM"

16. 3-deoxy-D-arabino-heptulosonate 7-phosphate synthase (DAH7PS), EC 2.5.1.54
   H2O + Phosphoenolpyruvate (PEP) + D-Erythrose 4-phosphate (E4P) → Phosphate + 2-Dehydro-3-deoxy-D-arabino-heptonate 7-phosphate (DAH7P)  (cytosol)
   Genes: PF1690
   Evidence: PMID 16142893, 24602988
   Note: "DAH7PS is situated at a critical regulatory checkpoint, at which pathway input can be efficiently modulated to respond to changes in the concentration of pathway outputs."

17. 3-Dehydroquinate synthase type II (DHQS), EC 4.2.3.4
   2-Dehydro-3-deoxy-D-arabino-heptonate 7-phosphate (DAH7P) ⇌ Phosphate + 3-Dehydroquinate (DHQ)  (cytosol)
   Genes: PF1691
   Evidence: PMID 21603259, 24602988